A KEGG organism pathway
Organism: Bacillus haikouensis (Prokaryotes > Bacteria > Bacilli > Bacillus) (part 2 of 2)
Projected from a reference pathway through KEGG orthologs, so not all of it need apply to this organism.

[Reaction sequence 13]
Step 9: Protoporphyrinogen IX => Protoporphyrin. Protoporphyrinogen IX + 3 Oxygen <=> Protoporphyrin + 3 Hydrogen peroxide (R03222, EC 1.3.3.4). Catalysed by protoporphyrinogen/coproporphyrinogen III oxidase: hemY, KJK41_10480.
Step 10: Protoporphyrin => Heme. Protoporphyrin + Fe2+ <=> Heme + 2 H+ (R00310, EC 4.98.1.1). Catalysed by protoporphyrin/coproporphyrin ferrochelatase: hemH.

[Reaction sequence 14 (genes listed for only part of it)]
Step 1: Malonyl-[acyl-carrier protein] => Malonyl-[acp] methyl ester. Reaction R09543. No gene is listed for this step.
Step 2: Malonyl-[acp] methyl ester => 3-Ketoglutaryl-[acp] methyl ester. Malonyl-[acp] methyl ester + Malonyl-[acyl-carrier protein] <=> 3-Ketoglutaryl-[acp] methyl ester + CO2 + Acyl-carrier protein (R10115, EC 2.3.1.179). Catalysed by 3-oxoacyl-[acyl-carrier-protein] synthase II: fabF (KJK41_07610).
Step 3: 3-Ketoglutaryl-[acp] methyl ester => 3-Hydroxyglutaryl-[acp] methyl ester. 3-Ketoglutaryl-[acp] methyl ester + NADPH + H+ <=> 3-Hydroxyglutaryl-[acp] methyl ester + NADP+ (R10116, EC 1.1.1.100). Catalysed by 3-oxoacyl-[acyl-carrier protein] reductase: KJK41_04065, KJK41_05615, fabG (KJK41_07360), fabG (KJK41_09060), KJK41_09565, KJK41_13635.
Step 4: 3-Hydroxyglutaryl-[acp] methyl ester => Enoylglutaryl-[acp] methyl ester. 3-Hydroxyglutaryl-[acp] methyl ester <=> Enoylglutaryl-[acp] methyl ester + H2O (R10117, EC 4.2.1.59). Catalysed by 3-hydroxyacyl-[acyl-carrier-protein] dehydratase: fabZ (KJK41_20675).
Step 5: Enoylglutaryl-[acp] methyl ester => Glutaryl-[acp] methyl ester. Enoylglutaryl-[acp] methyl ester + NADPH + H+ <=> Glutaryl-[acp] methyl ester + NADP+ (R10118, EC 1.3.1.10). Catalysed by enoyl-[acyl-carrier protein] reductase I: fabI (KJK41_07765).
Step 6: Glutaryl-[acp] methyl ester => 3-Ketopimeloyl-[acp] methyl ester. Glutaryl-[acp] methyl ester + Malonyl-[acyl-carrier protein] <=> 3-Ketopimeloyl-[acp] methyl ester + CO2 + Acyl-carrier protein (R10119, EC 2.3.1.179). Catalysed by 3-oxoacyl-[acyl-carrier-protein] synthase II: fabF.
Step 7: 3-Ketopimeloyl-[acp] methyl ester => 3-Hydroxypimeloyl-[acp] methyl ester. 3-Ketopimeloyl-[acp] methyl ester + NADPH + H+ <=> 3-Hydroxypimeloyl-[acp] methyl ester + NADP+ (R10120, EC 1.1.1.100). Catalysed by 3-oxoacyl-[acyl-carrier protein] reductase: KJK41_04065, KJK41_05615, fabG, KJK41_09565, KJK41_13635.
Step 8: 3-Hydroxypimeloyl-[acp] methyl ester => Enoylpimeloyl-[acp] methyl ester. 3-Hydroxypimeloyl-[acp] methyl ester <=> Enoylpimeloyl-[acp] methyl ester + H2O (R10121, EC 4.2.1.59). Catalysed by 3-hydroxyacyl-[acyl-carrier-protein] dehydratase: fabZ.
Step 9: Enoylpimeloyl-[acp] methyl ester => Pimeloyl-[acyl-carrier protein] methyl ester. Enoylpimeloyl-[acp] methyl ester + NADPH + H+ <=> Pimeloyl-[acyl-carrier protein] methyl ester + NADP+ (R10122, EC 1.3.1.10). Catalysed by enoyl-[acyl-carrier protein] reductase I: fabI.
Step 10: Pimeloyl-[acyl-carrier protein] methyl ester => Pimeloyl-[acyl-carrier protein]. Reaction R09725. No gene is listed for this step.

[Reaction sequence 15 (genes listed for only part of it)]
Step 1: Sulfur-carrier protein => Adenylyl-[sulfur-carrier protein]. Sulfur-carrier protein + ATP <=> Adenylyl-[sulfur-carrier protein] + Diphosphate (R07459, EC 2.7.7.73). Catalysed by sulfur carrier protein ThiS adenylyltransferase: KJK41_11270.
Step 2: Adenylyl-[sulfur-carrier protein] => Thiocarboxy-[sulfur-carrier protein]. [Enzyme]-S-sulfanylcysteine + Adenylyl-[sulfur-carrier protein] + Reduced acceptor <=> AMP + Thiocarboxy-[sulfur-carrier protein] + [Enzyme]-cysteine + Acceptor (R07461, EC 2.8.1.4). Catalysed by tRNA uracil 4-sulfurtransferase: thiI (KJK41_16940).
Step 3: New starting compound: Glycine => Iminoglycine. Glycine + Oxygen <=> Iminoglycine + Hydrogen peroxide (R07463, EC 1.4.3.19). Catalysed by glycine oxidase: thiO (KJK41_11285).
Step 4: 1-Deoxy-D-xylulose 5-phosphate + Iminoglycine + Thiocarboxy-[sulfur-carrier protein] => 2-[(2R,5Z)-2-Carboxy-4-methylthiazol-5(2H)-ylidene]ethyl phosphate. 1-Deoxy-D-xylulose 5-phosphate + Iminoglycine + Thiocarboxy-[sulfur-carrier protein] <=> 2-[(2R,5Z)-2-Carboxy-4-methylthiazol-5(2H)-ylidene]ethyl phosphate + Sulfur-carrier protein + 2 H2O (R10247, EC 2.8.1.10). Catalysed by thiazole synthase: KJK41_11275.
Step 5: 2-[(2R,5Z)-2-Carboxy-4-methylthiazol-5(2H)-ylidene]ethyl phosphate <=> 2-(2-Carboxy-4-methylthiazol-5-yl)ethyl phosphate (R09977, EC 5.3.99.10). Catalysed by thiazole tautomerase (transcriptional regulator TenI): KJK41_11290.
Step 6: New starting compound: Aminoimidazole ribotide => 4-Amino-2-methyl-5-(phosphooxymethyl)pyrimidine. Reaction R03472. No gene is listed for this step.
Step 7: 4-Amino-2-methyl-5-(phosphooxymethyl)pyrimidine => 4-Amino-5-hydroxymethyl-2-methylpyrimidine diphosphate. ATP + 4-Amino-2-methyl-5-(phosphooxymethyl)pyrimidine <=> ADP + 4-Amino-5-hydroxymethyl-2-methylpyrimidine diphosphate (R04509, EC 2.7.4.7). Catalysed by hydroxymethylpyrimidine/phosphomethylpyrimidine kinase: thiD (KJK41_11500).
Step 8: 4-Amino-5-hydroxymethyl-2-methylpyrimidine diphosphate + 2-(2-Carboxy-4-methylthiazol-5-yl)ethyl phosphate => Thiamin monophosphate. 4-Amino-5-hydroxymethyl-2-methylpyrimidine diphosphate + 2-(2-Carboxy-4-methylthiazol-5-yl)ethyl phosphate <=> Thiamin monophosphate + Diphosphate + CO2 (R10712, EC 2.5.1.3). Catalysed by thiamine-phosphate pyrophosphorylase: thiE (KJK41_11495).
Step 9: Thiamin monophosphate => Thiamin diphosphate. Reaction R00617. No gene is listed for this step.

[Reaction sequence 16]
Step 1: L-Glutamine => Carbamoyl phosphate. 2 ATP + L-Glutamine + HCO3- + H2O <=> 2 ADP + Orthophosphate + L-Glutamate + Carbamoyl phosphate (R00575, EC 6.3.5.5). Catalysed by carbamoyl-phosphate synthase large subunit: KJK41_01865, carB (KJK41_08905); carbamoyl-phosphate synthase small subunit: KJK41_01860, KJK41_08900.
Step 2: Carbamoyl phosphate => N-Carbamoyl-L-aspartate. Carbamoyl phosphate + L-Aspartate <=> Orthophosphate + N-Carbamoyl-L-aspartate (R01397, EC 2.1.3.2). Catalysed by aspartate carbamoyltransferase catalytic subunit: KJK41_08890.
Step 3: N-Carbamoyl-L-aspartate => (S)-Dihydroorotate. (S)-Dihydroorotate + H2O <=> N-Carbamoyl-L-aspartate (R01993, EC 3.5.2.3). Catalysed by dihydroorotase: KJK41_08895.
Step 4: (S)-Dihydroorotate => Orotate. (S)-Dihydroorotate + NAD+ <=> Orotate + H+ + NADH (R01869, EC 1.3.1.14). Catalysed by dihydroorotate dehydrogenase electron transfer subunit: KJK41_08910; dihydroorotate dehydrogenase (NAD+) catalytic subunit: KJK41_08915.
Step 5: Orotate + 5-Phospho-alpha-D-ribose 1-diphosphate => Orotidine 5'-phosphate. Orotidine 5'-phosphate + Diphosphate <=> Orotate + 5-Phospho-alpha-D-ribose 1-diphosphate (R01870, EC 2.4.2.10). Catalysed by orotate phosphoribosyltransferase: KJK41_08925.
Step 6: Orotidine 5'-phosphate => UMP. Orotidine 5'-phosphate <=> UMP + CO2 (R00965, EC 4.1.1.23). Catalysed by orotidine-5'-phosphate decarboxylase: pyrF (KJK41_08920).

[Reaction sequence 17 (genes listed for only part of it)]
Step 1: L-Tryptophan => L-Formylkynurenine. L-Tryptophan + Oxygen <=> L-Formylkynurenine (R00678, EC 1.13.11.11). Catalysed by tryptophan 2,3-dioxygenase: kynA (KJK41_07940).
Step 2: L-Formylkynurenine => L-Kynurenine. L-Formylkynurenine + H2O <=> Formate + L-Kynurenine (R01959, EC 3.5.1.9). Catalysed by arylformamidase: kynB (KJK41_02460).
Step 3: L-Kynurenine => 3-Hydroxy-L-kynurenine. Reaction R01960. No gene is listed for this step.
Step 4: 3-Hydroxy-L-kynurenine => 3-Hydroxyanthranilate. 3-Hydroxy-L-kynurenine + H2O <=> 3-Hydroxyanthranilate + L-Alanine (R02668, EC 3.7.1.3). Catalysed by kynureninase: kynU (KJK41_02465).
Step 5: 3-Hydroxyanthranilate => 2-Amino-3-carboxymuconate semialdehyde. Reaction R02665. No gene is listed for this step.
Step 6: 2-Amino-3-carboxymuconate semialdehyde => Quinolinate. Quinolinate + H2O <=> 2-Amino-3-carboxymuconate semialdehyde (R04293). Non-enzymatic.
Step 7: Quinolinate => Nicotinate D-ribonucleotide. Reaction R03348 (nadC), as in step 3 of reaction sequence 6.
Step 8: Nicotinate D-ribonucleotide => Deamino-NAD+. Reaction R03005 (KJK41_15720), as in step 4 of reaction sequence 6.
Step 9: Deamino-NAD+ => NAD+. Reaction R00189 (nadE), as in step 5 of reaction sequence 6.

[Reaction sequence 18 (genes listed for only part of it)]
Step 1: Pimeloyl-[acyl-carrier protein] => 8-Amino-7-oxononanoate. Reaction R10124. No gene is listed for this step.
Step 2: New starting compound: Pimeloyl-CoA => 8-Amino-7-oxononanoate. Reaction R03210. No gene is listed for this step.
Step 3: 8-Amino-7-oxononanoate => 7,8-Diaminononanoate. Reaction R03231. No gene is listed for this step.
* Alternative to step 3: 8-Amino-7-oxononanoate => 7,8-Diaminononanoate. L-Lysine + 8-Amino-7-oxononanoate <=> L-2-Aminoadipate 6-semialdehyde + 7,8-Diaminononanoate (R10699, EC 2.6.1.105). Catalysed by lysine---8-amino-7-oxononanoate aminotransferase: bioA (KJK41_05960).
Step 4: 7,8-Diaminononanoate => Dethiobiotin. ATP + 7,8-Diaminononanoate + CO2 <=> ADP + Orthophosphate + Dethiobiotin (R03182, EC 6.3.3.3). Catalysed by dethiobiotin synthetase: bioD (KJK41_05955).
Step 5: Dethiobiotin => Biotin. Dethiobiotin + Sulfur donor + 2 S-Adenosyl-L-methionine + 2 e- + 2 H+ <=> Biotin + 2 L-Methionine + 2 5'-Deoxyadenosine (R01078, EC 2.8.1.6). Catalysed by biotin synthase: bioB (KJK41_15915).

[Further reactions]
* 2-Methoxy-6-all-trans-polyprenyl-1,4-benzoquinol => 5-Methoxy-2-methyl-3-(all-trans-polyprenyl)benzene-1,4-diol. S-Adenosyl-L-methionine + 2-Methoxy-6-all-trans-polyprenyl-1,4-benzoquinol <=> S-Adenosyl-L-homocysteine + 5-Methoxy-2-methyl-3-(all-trans-polyprenyl)benzene-1,4-diol (R09737, EC 2.1.1.201). Catalysed by demethylmenaquinone methyltransferase / 2-methoxy-6-polyprenyl-1,4-benzoquinol methylase: KJK41_14310.
* Cob(II)yrinate a,c diamide => Adenosyl cobyrinate a,c diamide. 2 ATP + 2 Cob(II)yrinate a,c diamide + [Reduced NADPH---hemoprotein reductase] <=> 2 Triphosphate + 2 Adenosyl cobyrinate a,c diamide + [Oxidized NADPH---hemoprotein reductase] (R12184, EC 2.5.1.17). Catalysed by cob(I)alamin adenosyltransferase: KJK41_06430.
* D-Fructose 6-phosphate => D-Mannose 6-phosphate. D-Mannose 6-phosphate <=> D-Fructose 6-phosphate (R00772, EC 5.3.1.8). Catalysed by mannose-6-phosphate isomerase: manA (KJK41_20025).
* D-Glucose 1-phosphate => UDP-glucose. UTP + D-Glucose 1-phosphate <=> Diphosphate + UDP-glucose (R00289, EC 2.7.7.9). Catalysed by UTP--glucose-1-phosphate uridylyltransferase: galU (KJK41_20345).
* UDP-glucose => UDP-glucuronate. UDP-glucose + H2O + 2 NAD+ <=> UDP-glucuronate + 2 NADH + 2 H+ (R00286, EC 1.1.1.22). Catalysed by UDPglucose 6-dehydrogenase: KJK41_20325.
* 2-Oxo-3-hydroxy-4-phosphobutanoate <=> O-Phospho-4-hydroxy-L-threonine. O-Phospho-4-hydroxy-L-threonine + 2-Oxoglutarate <=> 2-Oxo-3-hydroxy-4-phosphobutanoate + L-Glutamate (R05085, EC 2.6.1.52). Catalysed by phosphoserine aminotransferase: serC (KJK41_19110).
* Thiamin monophosphate => Thiamine. Thiamin monophosphate + H2O <=> Thiamine + Orthophosphate (R02135, EC 3.1.3.1). Catalysed by alkaline phosphatase: KJK41_18405, KJK41_20615.
* Thiamine => Thiamin diphosphate. ATP + Thiamine <=> AMP + Thiamin diphosphate (R00619, EC 2.7.6.2). Catalysed by thiamine pyrophosphokinase: KJK41_09005.
* 3-Aminopropanal => beta-Alanine. 3-Aminopropanal + NAD+ + H2O <=> beta-Alanine + NADH + H+ (R00904, EC 1.2.1.3). Catalysed by aldehyde dehydrogenase (NAD+): KJK41_02250, KJK41_17780.
* 8-Amino-7-(carboxyamino)nonanoate => Dethiobiotin. 8-Amino-7-(carboxyamino)nonanoate + ATP <=> Dethiobiotin + ADP + Orthophosphate (R12934, EC 6.3.3.3). Catalysed by dethiobiotin synthetase: bioD.
* [Lipoyl-carrier protein E2]-N6-octanoyl-L-lysine => Enzyme N6-(dihydrolipoyl)lysine. [Lipoyl-carrier protein E2]-N6-octanoyl-L-lysine + [Fe-S] cluster scaffold protein carrying a [4Fe-4S]2+ cluster + 2 S-Adenosyl-L-methionine + 2 Reduced [2Fe-2S] ferredoxin + 8 H+ <=> Enzyme N6-(dihydrolipoyl)lysine + [Fe-S] cluster scaffold protein + 2 Hydrogen sulfide + 4 Fe2+ + 2 L-Methionine + 2 5'-Deoxyadenosine + 2 Oxidized [2Fe-2S] ferredoxin (R12423, EC 2.8.1.8). Catalysed by lipoyl synthase: lipA.
* Fe-coproporphyrin III => Heme. Fe-coproporphyrin III + 2 S-Adenosyl-L-methionine <=> Heme + 2 CO2 + 2 5'-Deoxyadenosine + 2 L-Methionine (R12002, EC 1.3.98.6). Catalysed by AdoMet-dependent heme synthase: KJK41_05655.
* D-Ribose 5-phosphate + D-Glyceraldehyde 3-phosphate + L-Glutamine => Pyridoxal phosphate. D-Ribose 5-phosphate + D-Glyceraldehyde 3-phosphate + L-Glutamine <=> Pyridoxal phosphate + L-Glutamate + 3 H2O + Orthophosphate (R10089, EC 4.3.3.6). Catalysed by pyridoxal 5'-phosphate synthase pdxS subunit: pdxS (KJK41_00090); pyridoxal 5'-phosphate synthase pdxT subunit: pdxT (KJK41_00095).
* 4-Amino-4-deoxychorismate => 4-Aminobenzoate. 4-Amino-4-deoxychorismate <=> 4-Aminobenzoate + Pyruvate (R05553, EC 4.1.3.38). Catalysed by 4-amino-4-deoxychorismate lyase: pabC (KJK41_00470).
* Phylloquinone => Phylloquinol. Phylloquinone + NADH + H+ <=> Phylloquinol + NAD+ (R03816, EC 1.6.5.2). Catalysed by NAD(P)H dehydrogenase (quinone): wrbA (KJK41_06735).
* Heme => Heme O. Heme + H2O + trans,trans-Farnesyl diphosphate <=> Heme O + Diphosphate (R07411, EC 2.5.1.141). Catalysed by heme o synthase: KJK41_08540.
* Heme O => Heme A. Heme O + H2O + 2 Acceptor <=> Heme A + 2 Reduced acceptor (R07412, EC 1.17.99.9). Catalysed by heme a synthase: KJK41_08535, KJK41_18705.
* GTP => 7,8-Dihydroneopterin 3'-triphosphate. GTP + H2O <=> 7,8-Dihydroneopterin 3'-triphosphate + Formate (R00424, EC 3.5.4.16). Catalysed by GTP cyclohydrolase IA: folE.
* 7,8-Dihydroneopterin 3'-triphosphate => 6-Pyruvoyltetrahydropterin. 7,8-Dihydroneopterin 3'-triphosphate <=> 6-Pyruvoyltetrahydropterin + Triphosphate (R04286, EC 4.2.3.12). Catalysed by 6-pyruvoyltetrahydropterin/6-carboxytetrahydropterin synthase: KJK41_08235.
* 4-Methyl-5-(2-phosphooxyethyl)thiazole + 4-Amino-5-hydroxymethyl-2-methylpyrimidine diphosphate => Thiamin monophosphate. 4-Amino-5-hydroxymethyl-2-methylpyrimidine diphosphate + 4-Methyl-5-(2-phosphooxyethyl)thiazole <=> Diphosphate + Thiamin monophosphate (R03223, EC 2.5.1.3). Catalysed by thiamine-phosphate pyrophosphorylase: thiE.
* Menaquinone => Menaquinol. Menaquinone + H+ + NADH <=> Menaquinol + NAD+ (R02964, EC 1.6.5.2). Catalysed by NAD(P)H dehydrogenase (quinone): wrbA.
* NAD+ => NADP+. ATP + NAD+ <=> ADP + NADP+ (R00104, EC 2.7.1.23). Catalysed by NAD+ kinase: KJK41_07735, KJK41_16915.
* Dihydrofolate <=> Folate. Dihydrofolate + NAD+ <=> Folate + NADH + H+ (R02235, EC 1.5.1.3). Catalysed by dihydrofolate reductase: KJK41_13830.
* Folate => Tetrahydrofolate. Tetrahydrofolate + 2 NAD+ <=> Folate + 2 NADH + 2 H+ (R00937, EC 1.5.1.3). Catalysed by dihydrofolate reductase: KJK41_13830.
* Tetrahydrofolate <=> THF-L-glutamate. ATP + Tetrahydrofolate + L-Glutamate <=> ADP + Orthophosphate + THF-L-glutamate (R00942, EC 6.3.2.17). Catalysed by dihydrofolate synthase / folylpolyglutamate synthase: KJK41_16300.
* Folate => Tetrahydrofolate. Tetrahydrofolate + 2 NADP+ <=> Folate + 2 NADPH + 2 H+ (R00940, EC 1.5.1.3). Catalysed by dihydrofolate reductase: KJK41_13830.
* Dihydrofolate <=> Folate. Dihydrofolate + NADP+ <=> Folate + NADPH + H+ (R02236, EC 1.5.1.3). Catalysed by dihydrofolate reductase: KJK41_13830.
* Thiamine => 5-(2-Hydroxyethyl)-4-methylthiazole + 4-Amino-5-hydroxymethyl-2-methylpyrimidine. Thiamine + H2O <=> 4-Amino-5-hydroxymethyl-2-methylpyrimidine + 5-(2-Hydroxyethyl)-4-methylthiazole + H+ (R02133, EC 3.5.99.2). Catalysed by thiaminase (transcriptional activator TenA): tenA (KJK41_11310).
* 4-Amino-5-hydroxymethyl-2-methylpyrimidine => 4-Amino-2-methyl-5-(phosphooxymethyl)pyrimidine. ATP + 4-Amino-5-hydroxymethyl-2-methylpyrimidine <=> ADP + 4-Amino-2-methyl-5-(phosphooxymethyl)pyrimidine (R03471, EC 2.7.1.49). Catalysed by hydroxymethylpyrimidine/phosphomethylpyrimidine kinase: thiD.
* 5-(2-Hydroxyethyl)-4-methylthiazole => 4-Methyl-5-(2-phosphooxyethyl)thiazole. ATP + 5-(2-Hydroxyethyl)-4-methylthiazole <=> ADP + 4-Methyl-5-(2-phosphooxyethyl)thiazole (R04448, EC 2.7.1.50). Catalysed by hydroxyethylthiazole kinase: thiM (KJK41_11505).
* Enzyme N6-(dihydrolipoyl)lysine <=> Enzyme N6-(lipoyl)lysine. Enzyme N6-(dihydrolipoyl)lysine + NAD+ <=> Enzyme N6-(lipoyl)lysine + NADH + H+ (R07618, EC 1.8.1.4). Catalysed by dihydrolipoyl dehydrogenase: lpdA (KJK41_02320), lpdA (KJK41_08415), lpdA (KJK41_14910).
* Pyridoxal <=> Pyridoxal phosphate. ATP + Pyridoxal <=> ADP + Pyridoxal phosphate (R00174, EC 2.7.1.35). Catalysed by pyridoxine kinase: pdxK (KJK41_21180).
* L-Methionine => S-Adenosyl-L-methionine. Orthophosphate + Diphosphate + S-Adenosyl-L-methionine <=> ATP + L-Methionine + H2O (R00177, EC 2.5.1.6). Catalysed by S-adenosylmethionine synthetase: metK (KJK41_17315).
* Nicotinate => Nicotinate D-ribonucleotide. Nicotinate D-ribonucleotide + Diphosphate + ADP + Orthophosphate <=> Nicotinate + 5-Phospho-alpha-D-ribose 1-diphosphate + ATP + H2O + H+ (R01724, EC 6.3.4.21). Catalysed by nicotinate phosphoribosyltransferase: KJK41_01650.
* Cob(I)alamin => Cobamide coenzyme. ATP + Cob(I)alamin <=> Triphosphate + Cobamide coenzyme (R01492, EC 2.5.1.17). Catalysed by cob(I)alamin adenosyltransferase: KJK41_06430.
* Pyridoxine <=> Pyridoxine phosphate. ATP + Pyridoxine <=> ADP + Pyridoxine phosphate (R01909, EC 2.7.1.35). Catalysed by pyridoxine kinase: pdxK.
* 3-(4-Hydroxyphenyl)pyruvate => Homogentisate. 3-(4-Hydroxyphenyl)pyruvate + Oxygen <=> Homogentisate + CO2 (R02521, EC 1.13.11.27). Catalysed by 4-hydroxyphenylpyruvate dioxygenase: hppD (KJK41_02325).
* L-Cysteine => [Enzyme]-S-sulfanylcysteine. [Enzyme]-cysteine + L-Cysteine <=> [Enzyme]-S-sulfanylcysteine + L-Alanine (R07460, EC 2.8.1.7). Catalysed by cysteine desulfurase: KJK41_15940, KJK41_16145, KJK41_16945.
* Octanoic acid => [Lipoyl-carrier protein E2]-N6-octanoyl-L-lysine. ATP + Octanoic acid + Lipoyl-carrier protein E2 <=> [Lipoyl-carrier protein E2]-N6-octanoyl-L-lysine + AMP + Diphosphate (R12429, EC 6.3.1.20). Catalysed by lipoate---protein ligase: KJK41_07235.
* 7,8-Dihydrobiopterin => Tetrahydrobiopterin. Tetrahydrobiopterin + NADP+ <=> 7,8-Dihydrobiopterin + NADPH + H+ (R11765, EC 1.5.1.3). Catalysed by dihydrofolate reductase: KJK41_13830.
* THF-polyglutamate <=> THF-polyglutamate. ATP + THF-polyglutamate(n) + L-Glutamate <=> ADP + Orthophosphate + THF-polyglutamate(n+1) (R04241, EC 6.3.2.17). Catalysed by dihydrofolate synthase / folylpolyglutamate synthase: KJK41_16300.

The pathway described above: Biosynthesis of cofactors - Bacillus haikouensis
KEGG pathway bhai01240

[Modules complete in this genome]
* Riboflavin biosynthesis, plants and bacteria, GTP => riboflavin/FMN/FAD (M00125)
* Tetrahydrofolate biosynthesis, GTP => THF (M00126)
* Adenine ribonucleotide biosynthesis, IMP => ADP,ATP (M00049)
* Pyrimidine ribonucleotide biosynthesis, UMP => UDP/UTP,CDP/CTP (M00052)
* C1-unit interconversion, prokaryotes (M00140)
* NAD biosynthesis, aspartate => quinolinate => NAD (M00115)
* Menaquinone biosynthesis, chorismate (+ polyprenyl-PP) => menaquinol (M00116)
* Pantothenate biosynthesis, valine/L-aspartate => pantothenate (M00119)
* Coenzyme A biosynthesis, pantothenate => CoA (M00120)
* Lipoic acid biosynthesis, animals and bacteria, octanoyl-ACP => dihydrolipoyl-H => dihydrolipoyl-E2 (M00883)
* Molybdenum cofactor biosynthesis, GTP => molybdenum cofactor (M00880)
* Heme biosynthesis, bacteria, glutamyl-tRNA => coproporphyrin III => heme (M00926)
* Pyridoxal phosphate biosynthesis, R5P + glyceraldehyde-3P + glutamine => pyridoxal-P (M00916)
